AGORA2 Cutibacterium acnes HL036PA2: Pyrimidine catabolism
Organism: Cutibacterium acnes HL036PA2
16 reactions and 17 genes.

1. ATP:2-deoxy-5-hydroxymethylcytidine-5-diphosphate phosphotransferase
   2-Deoxy-5-hydroxymethylcytidine-5-diphosphate + ATP <=> 2-Deoxy-5-hydroxymethylcytidine-5-triphosphate + ADP  (cytosol)
   Genes: WP_002515614.1

2. dCMP deaminase irreversible
   dCMP + H2O + H+ => dUMP + Ammonium  (cytosol)
   Genes: HMPREF9605_RS00170

3. 5-Nucleotidase (dUMP), EC 3.1.3.5, 3.1.3.89
   dUMP + H2O => Deoxyuridine + phosphate  (cytosol)
   Genes: HMPREF9605_RS07680 or HMPREF9605_RS07675

4. dCTP aminohydrolase (dUMP-forming)
   dCTP + 2 H2O => dUMP + Ammonium + Diphosphate  (cytosol)
   Genes: HMPREF9605_RS05235 or WP_002514731.1

5. NAD dependent dihydoorotic acid dehydrogenase
   (S)-dihydroorotate + NAD+ => H+ + NADH + Orotate  (cytosol)
   Genes: 765107.3.1862_11.peg or 765107.3.1863_10.peg

6. DUTP Diphosphatase, EC 3.6.1.-, 3.6.1.23, 3.6.1.9
   dUTP + H2O => dUMP + H+ + Diphosphate  (cytosol)
   Genes: (HMPREF9605_RS02705 or WP_002517815.1) or (HMPREF9605_RS06870 or WP_002516473.1)

7. 5-Nucleotidase (dCMP), EC 3.1.3.5, 3.1.3.89
   dCMP + H2O => Deoxycytidine + phosphate  (cytosol)
   Genes: HMPREF9605_RS07680 or HMPREF9605_RS07675

8. Deoxycytidine Deaminase, EC 3.5.4.5
   Deoxycytidine + H2O + H+ => Deoxyuridine + Ammonium  (cytosol)
   Genes: (HMPREF9605_RS05235 or WP_002514731.1) or HMPREF9605_RS05170

9. 5-Nucleotidase (CMP), EC 3.1.3.5, 3.1.3.91
   CMP + H2O => Cytidine + phosphate  (cytosol)
   Genes: HMPREF9605_RS07675 or HMPREF9605_RS07680

10. Cytidine Deaminase, EC 3.5.4.5
   Cytidine + H2O + H+ => Ammonium + Uridine  (cytosol)
   Genes: (HMPREF9605_RS05235 or WP_002514731.1) or HMPREF9605_RS05170

11. 5-Nucleotidase (dTMP), EC 3.1.3.35, 3.1.3.5, 3.1.3.89
   dTMP + H2O => phosphate + Thymidine  (cytosol)
   Genes: HMPREF9605_RS07675 or HMPREF9605_RS07680

12. Thymidine Phosphorylase, EC 2.4.2.2, 2.4.2.4
   phosphate + Thymidine <=> 2-Deoxy-D-ribose 1-phosphate + Thymine  (cytosol)
   Genes: HMPREF9605_RS04220 or WP_002516498.1

13. 5, 6-Dihydrothymine:NAD+ Oxidoreductase, EC 1.3.1.1
   H+ + NADH + Thymine => 5,6-dihydrothymine + NAD+  (cytosol)
   Genes: WP_073842136.1

14. P1,P4-Bis(5-nucleosyl)-tetraphosphate nucleotidohydrolase, EC 3.6.1.17
   H2O + P1,P4-Bis(5-uridyl) tetraphosphate; UppppU <=> 2 H+ + UMP + UTP  (cytosol)
   Genes: HMPREF9605_RS04260

15. 5-Nucleotidase (UMP), EC 3.1.3.5
   H2O + UMP => phosphate + Uridine  (cytosol)
   Genes: HMPREF9605_RS07680 or HMPREF9605_RS07675

16. 5, 6-Dihydrouracil:NAD+ Oxidoreductase, EC 1.3.1.1
   5,6-dihydrouracil + NAD+ => H+ + NADH + uracil  (cytosol)
   Genes: WP_073842136.1